genericHuman (SysBioChalmers/LiverCellMetabolismSimulation): Omega-3 fatty acid metabolism
Organism: Homo sapiens
75 reactions and 50 genes.

reaction | equation | compartment | EC | gene rule | PMID
HMR_2472: HMR 2472 | H+ + linolenoyl-CoA + NADPH + O2 -> (6Z,9Z,12Z,15Z)-octadecatetraenoyl-CoA + 2 H2O + NADP+ | cytosol | 1.14.19.- | FADS2 or FADS1 or FADS3 | -
HMR_2475 | (6Z,9Z,12Z,15Z)-octadecatetraenoyl-CoA + malonyl-CoA -> 3-keto-eicosa-8,11,14,17-all-cis-tetraenoyl-CoA + CO2 + CoA | cytosol | 2.3.1.199 | ELOVL5 or ELOVL1 or ELOVL4 or ELOVL3 or ELOVL7 or ELOVL6 or ELOVL2 | -
HMR_2478 | 3-keto-eicosa-8,11,14,17-all-cis-tetraenoyl-CoA + H+ + NADPH -> 3(S)-hydroxy-all-cis-8,11,14,17-eicosatetraenoyl-CoA + NADP+ | cytosol | 1.1.1.330 | HSD17B12 | -
HMR_2480 | 3(S)-hydroxy-all-cis-8,11,14,17-eicosatetraenoyl-CoA -> eicosa-(2E,8Z,11Z,14Z,17Z)-pentaenoyl-CoA + H2O | cytosol | 4.2.1.134 | HACD3 or HIGD2A or HACD1 or HACD4 or HACD2 | -
HMR_2482 | eicosa-(2E,8Z,11Z,14Z,17Z)-pentaenoyl-CoA + H+ + NADPH -> (8Z,11Z,14Z,17Z)-eicosatetraenoyl-CoA + NADP+ | cytosol | 1.3.1.93 | TECR or TECRL | -
HMR_2484: HMR 2484 | (8Z,11Z,14Z,17Z)-eicosatetraenoyl-CoA + H+ + NADPH + O2 -> (5Z,8Z,11Z,14Z,17Z)-eicosapentaenoyl-CoA + 2 H2O + NADP+ | cytosol | 1.14.19.- | FADS2 or FADS1 or FADS3 | -
HMR_2486 | (5Z,8Z,11Z,14Z,17Z)-eicosapentaenoyl-CoA + malonyl-CoA -> 3-oxo-docosa-7,10,13,16,19-all-cis-pentaenoyl-CoA + CO2 + CoA | cytosol | 2.3.1.199 | ELOVL5 or ELOVL1 or ELOVL4 or ELOVL3 or ELOVL7 or ELOVL6 or ELOVL2 | -
HMR_2489 | 3-oxo-docosa-7,10,13,16,19-all-cis-pentaenoyl-CoA + H+ + NADPH -> 3(S)-hydroxy-docosa-7,10,13,16,19-all-cis-pentaenoyl-CoA + NADP+ | cytosol | 1.1.1.330 | HSD17B12 | -
HMR_2491 | 3(S)-hydroxy-docosa-7,10,13,16,19-all-cis-pentaenoyl-CoA -> 2-trans-7,10,13,16,19-all-cis-docosahexaenoyl-CoA + H2O | cytosol | 4.2.1.134 | HACD3 or HIGD2A or HACD1 or HACD4 or HACD2 | -
HMR_2493 | 2-trans-7,10,13,16,19-all-cis-docosahexaenoyl-CoA + H+ + NADPH -> (7Z,10Z,13Z,16Z,19Z)-docosapentaenoyl-CoA + NADP+ | cytosol | 1.3.1.93 | TECR or TECRL | -
HMR_2495: HMR 2495 | (7Z,10Z,13Z,16Z,19Z)-docosapentaenoyl-CoA + H+ + NADPH + O2 -> (4Z,7Z,10Z,13Z,16Z,19Z)-docosahexaenoyl-CoA + 2 H2O + NADP+ | cytosol | - | - | -
HMR_2497 | (7Z,10Z,13Z,16Z,19Z)-docosapentaenoyl-CoA + malonyl-CoA -> 3-oxo-tetracosa-9,12,15,18,21-all-cis-pentaenoyl-CoA + CO2 + CoA | cytosol | 2.3.1.199 | ELOVL5 or ELOVL1 or ELOVL4 or ELOVL3 or ELOVL7 or ELOVL6 or ELOVL2 | -
HMR_2499 | 3-oxo-tetracosa-9,12,15,18,21-all-cis-pentaenoyl-CoA + H+ + NADPH -> 3(S)-hydroxy-tetracosa-9,12,15,18,21-all-cis-pentaenoyl-CoA + NADP+ | cytosol | 1.1.1.330 | HSD17B12 | -
HMR_2501 | 3(S)-hydroxy-tetracosa-9,12,15,18,21-all-cis-pentaenoyl-CoA -> 2-trans-9,12,15,18,21-all-cis-tetracosahexaenoyl-CoA + H2O | cytosol | 4.2.1.134 | HACD3 or HIGD2A or HACD1 or HACD4 or HACD2 | -
HMR_2503 | 2-trans-9,12,15,18,21-all-cis-tetracosahexaenoyl-CoA + H+ + NADPH -> (9Z,12Z,15Z,18Z,21Z)-tetracosapentaenoyl-CoA + NADP+ | cytosol | 1.3.1.93 | TECR or TECRL | -
HMR_2505 | (9Z,12Z,15Z,18Z,21Z)-tetracosapentaenoyl-CoA + H+ + NADH + O2 -> (6Z,9Z,12Z,15Z,18Z,21Z)-tetracosahexaenoyl-CoA + 2 H2O + NAD+ | cytosol | 1.14.19.3 | FADS2 or FADS1 or FADS3 | -
HMR_2515 | (8Z,11Z,14Z,17Z)-eicosatetraenoyl-CoA + malonyl-CoA -> 3-oxo-docosa-10,13,16,19-all-cis-tetraenoyl-CoA + CO2 + CoA | cytosol | 2.3.1.199 | ELOVL5 or ELOVL1 or ELOVL4 or ELOVL3 or ELOVL7 or ELOVL6 or ELOVL2 | -
HMR_2516 | 3-oxo-docosa-10,13,16,19-all-cis-tetraenoyl-CoA + H+ + NADPH -> 3(S)-hydroxy-docosa-10,13,16,19-all-cis-tetraenoyl-CoA + NADP+ | cytosol | 1.1.1.330 | HSD17B12 | -
HMR_2518 | 3(S)-hydroxy-docosa-10,13,16,19-all-cis-tetraenoyl-CoA -> H2O + trans,cis,cis,cis,cis-2,10,13,16,19-docosapentaenoyl-CoA | cytosol | 4.2.1.134 | HACD3 or HIGD2A or HACD1 or HACD4 or HACD2 | -
HMR_2520 | H+ + NADPH + trans,cis,cis,cis,cis-2,10,13,16,19-docosapentaenoyl-CoA -> 10,13,16,19-docosatetraenoyl-CoA + NADP+ | cytosol | 1.3.1.93 | TECR or TECRL | -
HMR_2522 | 10,13,16,19-docosatetraenoyl-CoA + malonyl-CoA -> 3-oxo-tetracosa-12,15,18,21-all-cis-tetraenoyl-CoA + CO2 + CoA | cytosol | 2.3.1.199 | ELOVL5 or ELOVL1 or ELOVL4 or ELOVL3 or ELOVL7 or ELOVL6 or ELOVL2 | -
HMR_2524 | 3-oxo-tetracosa-12,15,18,21-all-cis-tetraenoyl-CoA + H+ + NADPH -> 3(S)-hydroxy-tetracosa-12,15,18,21-all-cis-tetraenoyl-CoA + NADP+ | cytosol | 1.1.1.330 | HSD17B12 | -
HMR_2526 | 3(S)-hydroxy-tetracosa-12,15,18,21-all-cis-tetraenoyl-CoA -> H2O + trans,cis,cis,cis,cis-2,12,15,18,21-tetracosapentaenoyl-CoA | cytosol | 4.2.1.134 | HACD3 or HIGD2A or HACD1 or HACD4 or HACD2 | -
HMR_2528 | H+ + NADPH + trans,cis,cis,cis,cis-2,12,15,18,21-tetracosapentaenoyl-CoA -> 12,15,18,21-tetracosatetraenoyl-CoA + NADP+ | cytosol | 1.3.1.93 | TECR or TECRL | -
HMR_2510 | (6Z,9Z,12Z,15Z,18Z,21Z)-tetracosahexaenoyl-CoA + O2 -> delta2-THA-CoA + H2O2 | compartment p | 1.3.3.6 | ACOX3 or ACOX1 | -
HMR_2511 | delta2-THA-CoA + H2O -> 3-hydroxy-THA-CoA | compartment p | 4.2.1.17 | EHHADH | -
HMR_2512 | 3-hydroxy-THA-CoA + NAD+ -> 3-keto-THA-CoA + H+ + NADH | compartment p | 1.1.1.35, 1.1.1.211 | EHHADH or HSD17B4 | -
HMR_2513 | 3-keto-THA-CoA + CoA -> (4Z,7Z,10Z,13Z,16Z,19Z)-docosahexaenoyl-CoA + acetyl-CoA | compartment p | 2.3.1.16 | ACAA1 or MYO5B | -
HMR_2530: Very-Long-Chain 3-Oxoacyl Coenzyme A Synthase | linolenoyl-CoA + malonyl-CoA -> 3-oxoeicosa-cis,cis,cis-11,14,17-trienoyl-CoA + CO2 + CoA | cytosol | 2.3.1.199 | ELOVL5 or ELOVL1 or ELOVL4 or ELOVL3 or ELOVL7 or ELOVL6 or ELOVL2 | -
HMR_2533: Very-Long-Chain 3-Oxoacyl Coenzyme A Reductase | 3-oxoeicosa-cis,cis,cis-11,14,17-trienoyl-CoA + H+ + NADPH -> (3S)-hydroxy-eicosa-cis,cis,cis-11,14,17-trienoyl-CoA + NADP+ | cytosol | 1.1.1.330 | HSD17B12 | -
HMR_2535: Very-Long-Chain (3R)-3-Hydroxyacyl Coenzyme A Dehydratase | (3S)-hydroxy-eicosa-cis,cis,cis-11,14,17-trienoyl-CoA -> H2O + trans,cis,cis,cis-2,11,14,17-eicosatetraenoyl-CoA | cytosol | 4.2.1.134 | HACD3 or HIGD2A or HACD1 or HACD4 or HACD2 | -
HMR_2537: Very-Long-Chain Enoyl Coenzyme A Reductase | H+ + NADPH + trans,cis,cis,cis-2,11,14,17-eicosatetraenoyl-CoA -> (11Z,14Z,17Z)-eicosatrienoyl-CoA + NADP+ | cytosol | 1.3.1.93 | TECR or TECRL | -
HMR_2540: Very-Long-Chain 3-Oxoacyl Coenzyme A Synthase | (11Z,14Z,17Z)-eicosatrienoyl-CoA + malonyl-CoA -> 3-oxo-docosa-13,16,19-all-cis-trienoyl-CoA + CO2 + CoA | cytosol | 2.3.1.199 | ELOVL5 or ELOVL1 or ELOVL4 or ELOVL3 or ELOVL7 or ELOVL6 or ELOVL2 | -
HMR_2541: Very-Long-Chain 3-Oxoacyl Coenzyme A Reductase | 3-oxo-docosa-13,16,19-all-cis-trienoyl-CoA + H+ + NADPH -> 3(S)-hydroxy-docosa-13,16,19-all-cis-trienoyl-CoA + NADP+ | cytosol | 1.1.1.330 | HSD17B12 | -
HMR_2542: Very-Long-Chain (3R)-3-Hydroxyacyl Coenzyme A Dehydratase | 3(S)-hydroxy-docosa-13,16,19-all-cis-trienoyl-CoA -> H2O + trans,cis,cis,cis-2,13,16,19-docosatetraenoyl-CoA | cytosol | 4.2.1.134 | HACD3 or HIGD2A or HACD1 or HACD4 or HACD2 | -
HMR_2543: Very-Long-Chain Enoyl Coenzyme A Reductase | H+ + NADPH + trans,cis,cis,cis-2,13,16,19-docosatetraenoyl-CoA -> 13,16,19-docosatrienoyl-CoA + NADP+ | cytosol | 1.3.1.93 | TECR or TECRL | -
HMR_2544 | EPA + O2 -> 5(S)-HpEPE | cytosol | 1.13.11.34 | ALOX5 | -
HMR_2545 | 5(S)-HEPE + H2O <-> 5(S)-HpEPE + 2 H+ | cytosol | - | - | -
HMR_2549 | 5(S)-HpEPE <-> H2O + leukotriene A5 | cytosol | - | - | -
HMR_2550 | H2O + leukotriene A5 -> 5,12-dihydroxy-(6E)-LTB5 | cytosol | - | - | -
HMR_2551 | H2O + leukotriene A5 <-> leukotriene B5 | cytosol | 3.3.2.6 | LTA4H | -
HMR_2553 | leukotriene B5 + NADPH + O2 -> 20-hydroxy-LTB5 + H2O + NADP+ | cytosol | 1.14.13.30 | CYP4F11 or CYP4F22 or CYP4F2 or CYP4F8 or CYP4F3 | -
HMR_2552 | GSH + leukotriene A5 <-> leukotriene C5 | cytosol | 4.4.1.20 | LTC4S | -
HMR_2556 | H2O + leukotriene C5 <-> glutamate + leukotriene D5 | cytosol | 2.3.2.2 | GGT5 or GGT1 or GGTLC2 or GGT7 or ENSG00000133475 or GGT6 or ENSG00000183038 | -
HMR_2546 | 5(S)-HEPE + NADP+ <-> 5-oxo-EPE + H+ + NADPH | cytosol | 1.1.1.184 | DHRS4 or CBR1 or CBR3 | -
HMR_2548 | 5(S)-HEPE + NADP+ <-> 5-oxo-EPE + H+ + NADPH | compartment p | 1.1.1.184 | DHRS4 or CBR1 or CBR3 | -
HMR_2555 | leukotriene B5 + NADPH + O2 -> 20-hydroxy-LTB5 + H2O + NADP+ | endoplasmic reticulum | 1.14.13.30 | CYP4F11 or CYP4F22 or CYP4F2 or CYP4F8 or CYP4F3 | -
HMR_2557 | EPA + O2 -> 15(R)-HpEPE | cytosol | 1.14.99.1 | PTGS2 or PTGS1 | -
HMR_2558: HMR 2558 | 15(R)-HpEPE -> 15(S)-HpEPE | cytosol | - | - | -
HMR_2559 | 15(S)-HEPE + H2O <-> 15(S)-HpEPE + 2 H+ | cytosol | - | - | -
HMR_2560: HMR 2560 | 15(R)-HEPE + H2O <-> 15(R)-HpEPE + 2 H+ | cytosol | - | - | -
HMR_2561 | 15(R)-HEPE + O2 -> 5(S),6(S)-epoxy-15(R)-HEPE + H2O | cytosol | 1.13.11.34 | ALOX5 | -
HMR_2562 | 5(S),6(S)-epoxy-15(R)-HEPE + H2O -> 15-epi-lipoxin B5 | cytosol | 3.3.2.9, 3.3.2.10 | EPHX2 or EPHX1 | -
HMR_2563 | 5(S),6(S)-epoxy-15(R)-HEPE + H2O -> 15-epi-lipoxin A5 + H+ | cytosol | 3.3.2.9, 3.3.2.10 | EPHX2 or EPHX1 | -
HMR_2565 | EPA + O2 -> 5(S)-HpEPE | nucleus | 1.13.11.34 | ALOX5 | -
HMR_2566 | EPA + O2 -> 15(R)-HpEPE | nucleus | 1.14.99.1 | PTGS2 or PTGS1 | -
HMR_2567 | 15(R)-HEPE + H2O <-> 15(R)-HpEPE + 2 H+ | nucleus | - | - | -
HMR_2568 | 15(R)-HEPE + O2 -> 5(S),6(S)-epoxy-15(R)-HEPE + H2O | nucleus | 1.13.11.34 | ALOX5 | -
HMR_2570 | EPA + O2 -> 15(R)-HpEPE | endoplasmic reticulum | 1.14.99.1 | PTGS2 or PTGS1 | -
HMR_2571: HMR 2571 | 15(R)-HEPE + H2O <-> 15(R)-HpEPE + 2 H+ | endoplasmic reticulum | - | - | -
HMR_2572 | 15(R)-HEPE + O2 -> 5(S),6(S)-epoxy-15(R)-HEPE + H2O | endoplasmic reticulum | 1.13.11.34 | ALOX5 | -
HMR_2573 | 5(S),6(S)-epoxy-15(R)-HEPE + H2O -> 15-epi-lipoxin A5 + H+ | endoplasmic reticulum | 3.3.2.9, 3.3.2.10 | EPHX2 or EPHX1 | -
HMR_2574 | 5(S),6(S)-epoxy-15(R)-HEPE + H2O -> 15-epi-lipoxin B5 | endoplasmic reticulum | 3.3.2.9, 3.3.2.10 | EPHX2 or EPHX1 | -
HMR_2576 | EPA + O2 -> 15(R)-HpEPE | compartment p | 1.14.99.1 | PTGS2 or PTGS1 | -
HMR_2577 | 15(R)-HEPE + H2O <-> 15(R)-HpEPE + 2 H+ | compartment p | - | - | -
HMR_2578 | 15(R)-HEPE + O2 -> 5(S),6(S)-epoxy-15(R)-HEPE + H2O | compartment p | 1.13.11.34 | ALOX5 | -
HMR_2579 | 5(S),6(S)-epoxy-15(R)-HEPE + H2O -> 15-epi-lipoxin A5 + H+ | compartment p | 3.3.2.9, 3.3.2.10 | EPHX2 or EPHX1 | -
HMR_2580 | 5(S),6(S)-epoxy-15(R)-HEPE + H2O -> 15-epi-lipoxin B5 | compartment p | 3.3.2.9, 3.3.2.10 | EPHX2 or EPHX1 | -
HMR_2581: Prostaglandin-Endoperoxide Synthase | EPA + H+ + NADPH + O2 -> H2O + NADP+ + PGH3 | cytosol | 1.14.99.1 | PTGS2 or PTGS1 or TBCB | -
HMR_2583 | PGH3 <-> prostaglandin E3 | cytosol | 5.3.99.3 | PTGES3 or PTGES2 or PTGES | -
HMR_2582 | EPA + H+ + NADPH + O2 -> H2O + NADP+ + PGH3 | nucleus | 1.14.99.1 | PTGS2 or PTGS1 or TBCB | -
HMR_2584 | PGH3 <-> prostaglandin E3 | nucleus | 5.3.99.3 | PTGES3 or PTGES2 or PTGES | -
HMR_2586 | (18R)-HEPE + O2 -> 5,6-epoxy,(18R)-HEPE + H2O | cytosol | 1.13.11.34 | ALOX5 | -
HMR_2587 | 5,12,18R-TriHEPE <-> 5,6-epoxy,(18R)-HEPE + H2O | cytosol | - | - | -
HMR_2588 | (18R)-hydroxy-(5Z,8Z,11Z,14Z,16E)-eicosapentaenoic acid + O2 <-> 5,6-epoxy,(18R)-HEPE + H2O | cytosol | 1.13.11.34 | ALOX5 | -

Genes: FADS2, FADS1, FADS3, ELOVL5, ELOVL1, ELOVL4, ELOVL3, ELOVL7, ELOVL6, ELOVL2, HSD17B12, HACD3, HIGD2A, HACD1, HACD4, HACD2, TECR, TECRL, ACOX3, ACOX1, EHHADH, HSD17B4, ACAA1, MYO5B, ALOX5, DHRS4, CBR1, CBR3, LTA4H, LTC4S, CYP4F11, CYP4F22, CYP4F2, CYP4F8, CYP4F3, GGT5, GGT1, GGTLC2, GGT7, ENSG00000133475, GGT6, ENSG00000183038, PTGS2, PTGS1, EPHX2, EPHX1, TBCB, PTGES3, PTGES2, PTGES